One subsystem of Path2Models BMID000000142504, a genome-scale metabolic model of Enterococcus faecalis str. Symbioflor 1: 1 reaction and 1 gene.
The model assigns no subsystems; reactions are grouped by the KEGG pathway of their KEGG reaction, so a group may be only a fragment of its pathway. Arrows are two-way because the pipeline did not curate directions.

- chorismate(2-) ⇌ isochorismate(2-) in the intracellular. chorismate hydroxymutase (EC 5.4.4.2, 5.4.99.6), encoded by EFS1_0327. KEGG R01717.

Subsystem: Biosynthesis of siderophore group nonribosomal peptides